1_BLASTP (AuReMe/MeneVal): glycogen biosynthesis I (from ADP-D-Glucose)
Organism: an organism or community that the file does not name
3 reactions and 4 genes.
The model file names no subsystems; reactions are grouped by the subsystem or pathway that their identifiers have in BiGG, VMH, KEGG or MetaCyc, so a group may be only a fragment of its pathway.

1. Glucose-1-phosphate adenylyltransferase
   H+ + ATP + α-D-glucopyranose 1-phosphate → diphosphate + ADP-α-D-glucose  (cytosol)
   Genes: (c4217) or (c2278)

2. Glycogen synthase
   ADP-α-D-glucose + a (1→4)-α-D-glucan ⇌ ADP + a (1→4)-α-D-glucan  (cytosol)
   Genes: c4216

3. 1,4-alpha-glucan branching enzyme
   a (1→4)-α-D-glucan → a glycogen  (cytosol)
   Genes: c4219

Genes: c4217, c2278, c4219, c4216